AGORA 1.03 Lactococcus garvieae ATCC 49156: Methionine and cysteine metabolism
Organism: Lactococcus garvieae ATCC 49156
12 reactions and 11 genes.

reaction | equation | compartment | EC | gene rule | PMID
S-adenosylhomocysteine nucleosidase reversible | S-Adenosyl-L-homocysteine + Water <=> Adenine + S-Ribosyl-L-homocysteine | cytosol | 3.2.2.9 | g.26658.CDS.1305 and g.26658.CDS.1305 | -
ribosylhomocysteinase | Water + S-Ribosyl-L-homocysteine => L-homocysteine + D-ribose | cytosol | - | - | -
Cystathionine Beta-Synthase | L-homocysteine + L-serine => L-cystathionine + Water | cytosol | 4.2.1.22 | - | -
Cystathionine G-Lyase | L-cystathionine + Water => 2-Oxobutanoate + L-cysteine + Ammonium | cytosol | 4.4.1.1 | g.26658.CDS.86 | -
Cysteine Desulfhydrase | L-cysteine + Water => Hydrogen sulfide + Ammonium + pyruvate | cytosol | 4.4.1.1, 4.4.1.28, 4.4.1.8 | g.26658.CDS.86 | -
cysteine synthase | O-Acetyl-L-serine + Hydrogen sulfide => acetate + L-cysteine + proton | cytosol | 2.5.1.47, 2.5.1.65 | 420889.6.peg.325 | -
cysteine synthase (Thiosulfate) | O-Acetyl-L-serine + Reduced thioredoxin + thiosulfate(2-) <=> acetate + L-cysteine + proton + Sulfite + Oxidized thioredoxin | cytosol | - | 420889.6.peg.325 | -
S-ribosylhomocysteine cleavage enzyme | S-Ribosyl-L-homocysteine => 4,5-dihydroxy-2,3-pentanedione + L-homocysteine | cytosol | 4.4.1.21 | g.26658.CDS.1652 | -
3-Mercaptolactate:NAD+ Oxidoreductase | 3-Mercaptolactate + Nicotinamide adenine dinucleotide <=> proton + 3-mercaptopyruvate + Nicotinamide adenine dinucleotide - reduced | cytosol | - | g.26658.CDS.1641 or g.26658.CDS.84 or g.26658.CDS.947 | -
Methionine Adenosyltransferase | ATP + Water + L-methionine => S-Adenosyl-L-methionine + hydrogenphosphate + Diphosphate | cytosol | 2.5.1.6 | g.26658.CDS.1393 | -
Serine acetyltransferase (EC 2.3.1.30) | Acetyl-CoA + L-serine => O-Acetyl-L-serine + Coenzyme A | cytosol | - | 420889.6.peg.1567 | -
L-Serine Ammonia-Lyase Ec:4.3.1.17 | L-serine => Ammonium + pyruvate | cytosol | - | g.26658.CDS.858 and g.26658.CDS.838 | -

Genes: g.26658.CDS.1305, g.26658.CDS.86, 420889.6.peg.325, g.26658.CDS.1641, g.26658.CDS.84, g.26658.CDS.947, g.26658.CDS.1393, g.26658.CDS.1652, 420889.6.peg.1567, g.26658.CDS.858, g.26658.CDS.838